Path2Models BMID000000140682: Phenylalanine, tyrosine and tryptophan biosynthesis
Organism: Zygosaccharomyces rouxii (strain ATCC 2623 / CBS 732 / NBRC 1130 / NCYC 568 / NRRL Y-229)
27 reactions and 18 genes.
The model assigns no subsystems; reactions are grouped by the KEGG pathway of their KEGG reaction, so a group may be only a fragment of its pathway. Arrows are two-way because the pipeline did not curate directions.

1. L-tyrosine:2-oxoglutarate aminotransferase, EC 2.6.1.1, 2.6.1.5, 2.6.1.57, 2.6.1.9
   2-oxoglutarate + L-tyrosine zwitterion <-> 3-(4-hydroxyphenyl)pyruvate + L-glutamate  (intracellular)
   Genes: ZYRO0C06028g or ZYRO0B09350g or ZYRO0G03278g or ZYRO0A01672g or ZYRO0G05346g

2. L-tyrosine:pyruvate aminotransferase, EC 2.6.1.58
   pyruvate + L-tyrosine zwitterion <-> 3-(4-hydroxyphenyl)pyruvate + L-alanine zwitterion  (intracellular)
   Genes: ZYRO0G05346g or ZYRO0A01672g or ZYRO0B09350g or ZYRO0C06028g or ZYRO0G03278g

3. Prephenate:NADP+ oxidoreductase(decarboxylating), EC 1.3.1.13, 1.3.1.43
   CO(2) + 3-(4-hydroxyphenyl)pyruvate + NADPH <-> NADP(+) + prephenate  (intracellular)
   Genes: ZYRO0A10384g or ZYRO0F04422g

4. Shikimate:NADP+ 3-oxidoreductase, EC 1.1.1.25, 1.1.1.282
   H(+) + NADPH + 3-Dehydroshikimate <-> NADP(+) + shikimate  (intracellular)
   Genes: ZYRO0D06578g

5. ATP:shikimate 3-phosphotransferase, EC 2.7.1.71
   H(+) + 3-phosphoshikimate + ADP <-> ATP + shikimate  (intracellular)
   Genes: ZYRO0D06578g

6. Shikimate:pyrroloquinoline-quinone 3-oxidoreductase, EC 1.1.5.8, 1.1.99.25
   3-Dehydroshikimate + pyrroloquinoline quinol(3-) <-> pyrroloquinoline quinone + shikimate  (intracellular)
   Genes: ZYRO0D06578g

7. shikimate:NAD+ 3-oxidoreductase, EC 1.1.1.-, 1.1.1.25, 1.1.1.282
   H(+) + NADH(2-) + 3-Dehydroshikimate <-> shikimate + NAD(+)  (intracellular)
   Genes: ZYRO0D06578g

8. L-phenylalanine:NAD+ oxidoreductase (deaminating), EC 1.4.1.20, 1.4.1.9
   H2O + NAD(+) + L-phenylalanine <-> H(+) + NADH(2-) + NH4(+) + keto-phenylpyruvate  (intracellular)
   Genes: ZYRO0A01672g or ZYRO0B09350g or ZYRO0C06028g or ZYRO0G03278g or ZYRO0G05346g

9. Prephenate:NAD+ oxidoreductase(decarboxylating), EC 1.3.1.12, 1.3.1.43, 1.3.1.52
   prephenate + NAD(+) <-> NADH(2-) + CO(2) + 3-(4-hydroxyphenyl)pyruvate  (intracellular)
   Genes: ZYRO0A10384g or ZYRO0F04422g

10. L-Tyrosine:oxygen oxidoreductase (deaminating), EC 1.4.3.2
   H(+) + H2O + dioxygen + L-tyrosine zwitterion <-> H(+) + NH4(+) + 3-(4-hydroxyphenyl)pyruvate + hydrogen peroxide  (intracellular)
   Genes: ZYRO0A01672g or ZYRO0B09350g or ZYRO0C06028g or ZYRO0G03278g or ZYRO0G05346g

11. chorismate pyruvate-lyase (amino-accepting; anthranilate-forming), EC 4.1.3.27
   H(+) + anthranilate + H2O + pyruvate <-> NH4(+) + chorismate(2-)  (intracellular)
   Genes: ZYRO0B02970g or ZYRO0G02376g

12. 5-O-(1-Carboxyvinyl)-3-phosphoshikimate phosphate-lyase (chorismate-forming), EC 4.2.3.5
   chorismate(2-) + phosphate <-> 5-O-(1-carboxylatovinyl)-3-phosphonatoshikimate  (intracellular)
   Genes: ZYRO0A02640g

13. Phosphoenolpyruvate:3-phosphoshikimate 5-O-(1-carboxyvinyl)-transferase, EC 2.5.1.19
   3-phosphoshikimate + phosphoenolpyruvate <-> 5-O-(1-carboxylatovinyl)-3-phosphonatoshikimate + phosphate  (intracellular)
   Genes: ZYRO0D06578g

14. Chorismate pyruvate-lyase (amino-accepting), EC 4.1.3.27
   H(+) + anthranilate + pyruvate + L-glutamate <-> chorismate(2-) + L-glutamine zwitterion  (intracellular)
   Genes: ZYRO0B02970g or ZYRO0G02376g

15. Chorismate pyruvatemutase, EC 5.4.99.5
   chorismate(2-) <-> prephenate  (intracellular)
   Genes: ZYRO0C16104g

16. prephenate hydro-lyase (decarboxylating; phenylpyruvate-forming), EC 1.3.1.12, 4.2.1.51, 4.2.1.91
   H(+) + prephenate <-> CO(2) + H2O + keto-phenylpyruvate  (intracellular)
   Genes: ZYRO0C03036g

17. 1-(2-Carboxyphenylamino)-1-deoxy-D-ribulose-5-phosphate carboxy-lyase(cyclizing), EC 4.1.1.48
   H(+) + 1-(2-carboxylatophenylamino)-1-deoxy-D-ribulose 5-phosphate(3-) <-> CO(2) + H2O + (1S,2R)-1-C-(indol-3-yl)glycerol 3-phosphate(2-)  (intracellular)
   Genes: ZYRO0G02376g

18. L-serine hydro-lyase [adding 1-C-(indol-3-yl)glycerol 3-phosphate; L-tryptophan and glyceraldehyde-3-phosphate-forming], EC 4.2.1.20
   H2O + D-glyceraldehyde 3-phosphate + L-tryptophan zwitterion <-> L-serine + (1S,2R)-1-C-(indol-3-yl)glycerol 3-phosphate(2-)  (intracellular)
   Genes: ZYRO0G09746g

19. L-arogenate hydro-lyase (decarboxylating; L-phenylalanine-forming), EC 4.2.1.51, 4.2.1.91
   H(+) + L-arogenate(1-) <-> CO(2) + H2O + L-phenylalanine  (intracellular)
   Genes: ZYRO0C03036g

20. L-Phenylalanine:2-oxoglutarate aminotransferase, EC 2.6.1.1, 2.6.1.24, 2.6.1.42, 2.6.1.5, 2.6.1.57, 2.6.1.58, 2.6.1.60, 2.6.1.7, 2.6.1.9
   2-oxoglutarate + L-phenylalanine <-> keto-phenylpyruvate + L-glutamate  (intracellular)
   Genes: ZYRO0C06028g or ZYRO0A01672g or ZYRO0B09350g or ZYRO0G03278g or ZYRO0G05346g

21. L-phenylalanine:pyruvate aminotransferase, EC 2.6.1.58
   pyruvate + L-phenylalanine <-> keto-phenylpyruvate + L-alanine zwitterion  (intracellular)
   Genes: ZYRO0G05346g or ZYRO0A01672g or ZYRO0B09350g or ZYRO0C06028g or ZYRO0G03278g

22. L-Phenylalanine:oxygen oxidoreductase (deaminating), EC 1.4.3.2
   H2O + dioxygen + L-phenylalanine <-> NH4(+) + keto-phenylpyruvate + hydrogen peroxide  (intracellular)
   Genes: ZYRO0A01672g or ZYRO0B09350g or ZYRO0C06028g or ZYRO0G03278g or ZYRO0G05346g

23. Phosphoenolpyruvate:D-erythrose-4-phosphate C-(1-carboxyvinyl)transferase (phosphate hydrolysing, 2-carboxy-2-oxoethyl-forming), EC 2.5.1.54, 4.1.2.15
   H2O + D-erythrose 4-phosphate(2-) + phosphoenolpyruvate <-> 7-phospho-2-dehydro-3-deoxy-D-arabino-heptonate + phosphate  (intracellular)
   Genes: ZYRO0F01320g or ZYRO0G22000g

24. 2-Dehydro-3-deoxy-D-arabino-heptonate 7-phosphate phosphate-lyase (cyclyzing), EC 4.2.3.4, 4.6.1.3
   (-)-3-dehydroquinate + phosphate <-> 7-phospho-2-dehydro-3-deoxy-D-arabino-heptonate  (intracellular)
   Genes: ZYRO0D06578g

25. N-(5-Phospho-D-ribosyl)anthranilate:pyrophosphate phosphoribosyl-transferase, EC 2.4.2.18
   anthranilate + 5-phosphoribosyl diphosphate <-> diphosphate(3-) + N-(5-phosphonato-beta-D-ribosyl)anthranilate  (intracellular)
   Genes: ZYRO0F09548g

26. N-(5-Phospho-beta-D-ribosyl)anthranilate ketol-isomerase, EC 5.3.1.24
   N-(5-phosphonato-beta-D-ribosyl)anthranilate <-> 1-(2-carboxylatophenylamino)-1-deoxy-D-ribulose 5-phosphate(3-)  (intracellular)
   Genes: ZYRO0A04840g

27. 3-Dehydroquinate hydro-lyase, EC 4.2.1.10
   H2O + 3-Dehydroshikimate <-> (-)-3-dehydroquinate  (intracellular)
   Genes: ZYRO0D06578g

Genes: ZYRO0C06028g, ZYRO0B09350g, ZYRO0G03278g, ZYRO0A01672g, ZYRO0G05346g, ZYRO0G09746g, ZYRO0F01320g, ZYRO0G22000g, ZYRO0A02640g, ZYRO0G02376g, ZYRO0A04840g, ZYRO0F09548g, ZYRO0B02970g, ZYRO0C16104g, ZYRO0C03036g, ZYRO0A10384g, ZYRO0F04422g, ZYRO0D06578g